AGORA2 Escherichia coli 2735000: Heme synthesis
Organism: Escherichia coli 2735000
9 reactions and 10 genes.

reaction | equation | compartment | EC | gene rule | PMID
Ferrochelatase, Cytosol | Fe2+ + Protoporphyrin → 2 H+ + Protoheme | cytosol | - | EC2735000_RS02340 | -
Heme O synthase | Farnesyl diphosphate + H2O + Protoheme → Heme O + Diphosphate | cytosol | 2.5.1.- | EC2735000_RS02100 | -
glutamate-1-semialdehyde aminotransferase | L-Glutamate 1-semialdehyde ⇌ 5-Amino-4-oxopentanoate | cytosol | 5.4.3.8 | EC2735000_RS00770 | -
Porphobilinogen Synthase | 2 5-Amino-4-oxopentanoate → 2 H2O + H+ + Porphobilinogen | cytosol | 4.2.1.24 | EC2735000_RS01795 | -
Hydroxymethylbilane Synthase | H2O + 4 Porphobilinogen → Hydroxymethylbilane + 4 Ammonium | cytosol | 2.5.1.61, 4.3.1.8 | EC2735000_RS21350 | -
Uroporphyrinogen-Iii Synthase | Hydroxymethylbilane → H2O + Uroporphyrinogen III | cytosol | 4.2.1.75 | EC2735000_RS21345 or (EC2735000_RS01630 or WP_001275861.1) | -
Uroporphyrinogen Decarboxylase (Uroporphyrinogen Iii) | 4 H+ + Uroporphyrinogen III → 4 CO2 + Coproporphyrinogen III | cytosol | 4.1.1.37 | EC2735000_RS22545 | -
Coproporphyrinogen Oxidase (O2 Required) | Coproporphyrinogen III + 2 H+ + O2 → 2 CO2 + 2 H2O + Protoporphyrinogen IX | cytosol | 1.3.3.3 | EC2735000_RS13355 | -
uroporphyrinogen decarboxylase (uroporphyrinogen I) | UroporphyrinogenI + 4 H+ → 4 CO2 + Coproporphyrinogen I | cytosol | 4.1.1.37 | EC2735000_RS22545 | -